A KEGG organism pathway
Organism: Serratia quinivorans (Prokaryotes > Bacteria > Enterobacteria > Serratia)
The steps and any description are KEGG's general ones. This genome's genes are matched to them by orthology.
Only part of this genome's gene assignments is listed here.

[Reaction sequence 1]
Step 1: beta-D-Glucose 6-phosphate => D-Glucono-1,5-lactone 6-phosphate. beta-D-Glucose 6-phosphate + NADP+ <=> D-Glucono-1,5-lactone 6-phosphate + NADPH + H+ (R02736, EC 1.1.1.363, 1.1.1.49). Catalysed by glucose-6-phosphate 1-dehydrogenase: zwf (E4343_02230). Alternatively: beta-D-Glucose 6-phosphate + NAD+ <=> D-Glucono-1,5-lactone 6-phosphate + NADH + H+ (R10907, EC 1.1.1.363, 1.1.1.388). Catalysed by glucose-6-phosphate 1-dehydrogenase: zwf; NAD+ dependent glucose-6-phosphate dehydrogenase: E4343_15670.
Step 2: D-Glucono-1,5-lactone 6-phosphate => 6-Phospho-D-gluconate. D-Glucono-1,5-lactone 6-phosphate + H2O <=> 6-Phospho-D-gluconate (R02035, EC 3.1.1.31). Catalysed by 6-phosphogluconolactonase: E4343_09695, E4343_18900.
Step 3: 6-Phospho-D-gluconate => D-Ribulose 5-phosphate. 6-Phospho-D-gluconate + NADP+ <=> D-Ribulose 5-phosphate + CO2 + NADPH + H+ (R01528, EC 1.1.1.44). Catalysed by 6-phosphogluconate dehydrogenase: gndA (E4343_08090). Alternatively: 6-Phospho-D-gluconate + NAD+ <=> D-Ribulose 5-phosphate + CO2 + NADH + H+ (R10221, EC 1.1.1.343). Catalysed by 6-phosphogluconate dehydrogenase: gndA.
Step 4: D-Ribulose 5-phosphate <=> D-Xylulose 5-phosphate (R01529, EC 5.1.3.1). Catalysed by ribulose-phosphate 3-epimerase: E4343_17755.
Step 5: From the product of step 3: D-Ribulose 5-phosphate <=> D-Ribose 5-phosphate. D-Ribose 5-phosphate <=> D-Ribulose 5-phosphate (R01056, EC 5.3.1.6). Catalysed by ribose 5-phosphate isomerase A: rpiA (E4343_20770).
Step 6: D-Ribose 5-phosphate + D-Xylulose 5-phosphate <=> Sedoheptulose 7-phosphate + D-Glyceraldehyde 3-phosphate. Sedoheptulose 7-phosphate + D-Glyceraldehyde 3-phosphate <=> D-Ribose 5-phosphate + D-Xylulose 5-phosphate (R01641, EC 2.2.1.1). Catalysed by transketolase: tkt (E4343_20620), tkt (E4343_23290).
Step 7: Sedoheptulose 7-phosphate + D-Glyceraldehyde 3-phosphate <=> D-Erythrose 4-phosphate + D-Fructose 6-phosphate (R08575, EC 2.2.1.2). Catalysed by transaldolase: tal (E4343_13185), tal (E4343_23295).
Step 8: D-Erythrose 4-phosphate + D-Xylulose 5-phosphate <=> D-Fructose 6-phosphate + D-Glyceraldehyde 3-phosphate. D-Fructose 6-phosphate + D-Glyceraldehyde 3-phosphate <=> D-Erythrose 4-phosphate + D-Xylulose 5-phosphate (R01067, EC 2.2.1.1). Catalysed by transketolase: tkt.
Step 9: D-Fructose 6-phosphate <=> alpha-D-Glucose 6-phosphate. alpha-D-Glucose 6-phosphate <=> D-Fructose 6-phosphate (R13199, EC 5.3.1.9). Catalysed by glucose-6-phosphate isomerase: E4343_18400; glucose-6-phosphate isomerase, archaeal: E4343_19400, E4343_19405.
Step 10: alpha-D-Glucose 6-phosphate <=> beta-D-Glucose 6-phosphate (R02739, EC 5.3.1.9). Catalysed by glucose-6-phosphate isomerase: E4343_18400; glucose-6-phosphate isomerase, archaeal: E4343_19400, E4343_19405.

[Reaction sequence 2]
Step 1: alpha-D-Glucose => alpha-D-Glucose 6-phosphate. ATP + alpha-D-Glucose <=> ADP + alpha-D-Glucose 6-phosphate (R01786, EC 2.7.1.2). Catalysed by glucokinase: E4343_23705.
Step 2: alpha-D-Glucose 6-phosphate <=> D-Fructose 6-phosphate. Reaction R13199 (E4343_18400, E4343_19400, E4343_19405), as in step 9 of reaction sequence 1.
Step 3: D-Fructose 6-phosphate => D-Fructose 1,6-bisphosphate. ATP + D-Fructose 6-phosphate <=> ADP + D-Fructose 1,6-bisphosphate (R00756, EC 2.7.1.11). Catalysed by 6-phosphofructokinase 1: E4343_04865, E4343_16770.
Step 4: D-Fructose 1,6-bisphosphate <=> Glycerone phosphate + D-Glyceraldehyde 3-phosphate (R01068, EC 4.1.2.13). Catalysed by fructose-bisphosphate aldolase, class II: E4343_04880, E4343_11295, fbaA (E4343_20670); fructose-bisphosphate aldolase, class I: fbaB (E4343_22870).
Step 5: Glycerone phosphate <=> D-Glyceraldehyde 3-phosphate. D-Glyceraldehyde 3-phosphate <=> Glycerone phosphate (R01015, EC 5.3.1.1). Catalysed by triosephosphate isomerase (TIM): tpiA (E4343_16780).
Step 6: D-Glyceraldehyde 3-phosphate <=> 3-Phospho-D-glyceroyl phosphate. D-Glyceraldehyde 3-phosphate + Orthophosphate + NAD+ <=> 3-Phospho-D-glyceroyl phosphate + NADH + H+ (R01061, EC 1.2.1.12). Catalysed by glyceraldehyde 3-phosphate dehydrogenase (phosphorylating): gap (E4343_00420), gapA (E4343_02430).
Step 7: 3-Phospho-D-glyceroyl phosphate <=> 3-Phospho-D-glycerate. ATP + 3-Phospho-D-glycerate <=> ADP + 3-Phospho-D-glyceroyl phosphate (R01512, EC 2.7.2.3). Catalysed by phosphoglycerate kinase: E4343_20665.
Step 8: 3-Phospho-D-glycerate <=> 2-Phospho-D-glycerate. 2-Phospho-D-glycerate <=> 3-Phospho-D-glycerate (R01518, EC 5.4.2.11, 5.4.2.12). Catalysed by 2,3-bisphosphoglycerate-dependent phosphoglycerate mutase: gpmA (E4343_09790); 2,3-bisphosphoglycerate-independent phosphoglycerate mutase: gpmM (E4343_16710); 2,3-bisphosphoglycerate-dependent phosphoglycerate mutase: gpmB (E4343_13245).
Step 9: 2-Phospho-D-glycerate <=> Phosphoenolpyruvate. 2-Phospho-D-glycerate <=> Phosphoenolpyruvate + H2O (R00658, EC 4.2.1.11). Catalysed by enolase 1/2/3: E4343_12590.
Step 10: Phosphoenolpyruvate => Pyruvate. ATP + Pyruvate <=> ADP + Phosphoenolpyruvate (R00200, EC 2.7.1.40). Catalysed by pyruvate kinase: pyk (E4343_02220), pykF (E4343_05265).

[Reaction sequence 3]
Step 1: Acetyl-CoA + Oxaloacetate <=> Citrate. Citrate + CoA <=> Acetyl-CoA + H2O + Oxaloacetate (R00351, EC 2.3.3.1). Catalysed by citrate synthase: E4343_09950.
Step 2: Citrate => Isocitrate. Citrate <=> cis-Aconitate + H2O (R01325, EC 4.2.1.3). Catalysed by aconitate hydratase: acnA (E4343_02840); aconitate hydratase 2 / 2-methylisocitrate dehydratase: acnB (E4343_20335). Then: Isocitrate <=> cis-Aconitate + H2O (R01900, EC 4.2.1.3). Catalysed by aconitate hydratase: acnA; aconitate hydratase 2 / 2-methylisocitrate dehydratase: acnB. Alternatively: Citrate <=> Isocitrate (R01324, EC 4.2.1.3). Catalysed by aconitate hydratase: acnA; aconitate hydratase 2 / 2-methylisocitrate dehydratase: acnB.
Step 3: Isocitrate => 2-Oxoglutarate. Isocitrate + NADP+ <=> Oxalosuccinate + NADPH + H+ (R01899, EC 1.1.1.42). Catalysed by isocitrate dehydrogenase: E4343_06015. Then: Oxalosuccinate <=> 2-Oxoglutarate + CO2 (R00268, EC 1.1.1.42). Catalysed by isocitrate dehydrogenase: E4343_06015. Alternatively: Isocitrate + NADP+ <=> 2-Oxoglutarate + CO2 + NADPH + H+ (R00267, EC 1.1.1.42). Catalysed by isocitrate dehydrogenase: E4343_06015.
Step 4: 2-Oxoglutarate + Enzyme N6-(lipoyl)lysine => [Dihydrolipoyllysine-residue succinyltransferase] S-succinyldihydrolipoyllysine. 2-Oxoglutarate + Thiamin diphosphate <=> 3-Carboxy-1-hydroxypropyl-ThPP + CO2 (R00621, EC 1.2.4.2). Catalysed by 2-oxoglutarate dehydrogenase E1 component: sucA (E4343_09925). Then: 3-Carboxy-1-hydroxypropyl-ThPP + Enzyme N6-(lipoyl)lysine <=> [Dihydrolipoyllysine-residue succinyltransferase] S-succinyldihydrolipoyllysine + Thiamin diphosphate (R03316, EC 1.2.4.2). Catalysed by 2-oxoglutarate dehydrogenase E1 component: sucA. Alternatively: 2-Oxoglutarate + Enzyme N6-(lipoyl)lysine <=> [Dihydrolipoyllysine-residue succinyltransferase] S-succinyldihydrolipoyllysine + CO2 (R01700, EC 1.2.4.2). Catalysed by 2-oxoglutarate dehydrogenase E1 component: sucA.
Step 5: [Dihydrolipoyllysine-residue succinyltransferase] S-succinyldihydrolipoyllysine => Succinyl-CoA + Enzyme N6-(dihydrolipoyl)lysine. Succinyl-CoA + Enzyme N6-(dihydrolipoyl)lysine <=> CoA + [Dihydrolipoyllysine-residue succinyltransferase] S-succinyldihydrolipoyllysine (R02570, EC 2.3.1.61). Catalysed by 2-oxoglutarate dehydrogenase E2 component (dihydrolipoamide succinyltransferase): odhB (E4343_09920).
Step 6: Enzyme N6-(dihydrolipoyl)lysine => Enzyme N6-(lipoyl)lysine. Enzyme N6-(dihydrolipoyl)lysine + NAD+ <=> Enzyme N6-(lipoyl)lysine + NADH + H+ (R07618, EC 1.8.1.4). Catalysed by dihydrolipoyl dehydrogenase: E4343_16920, lpdA (E4343_20330).
Step 7: Succinyl-CoA <=> Succinate. ATP + Succinate + CoA <=> ADP + Orthophosphate + Succinyl-CoA (R00405, EC 6.2.1.5). Catalysed by succinyl-CoA synthetase alpha subunit: sucD (E4343_09910); succinyl-CoA synthetase beta subunit: sucC (E4343_09915).
Step 8: Succinate <=> Fumarate. Quinone + Succinate <=> Hydroquinone + Fumarate (R02164, EC 1.3.5.1). Catalysed by succinate dehydrogenase flavoprotein subunit: sdhA (E4343_09935); succinate dehydrogenase iron-sulfur subunit: E4343_09930; succinate dehydrogenase cytochrome b subunit: sdhC (E4343_09945); succinate dehydrogenase membrane anchor subunit: sdhD (E4343_09940); succinate dehydrogenase flavoprotein subunit: frdA (E4343_14585); succinate dehydrogenase iron-sulfur subunit: E4343_14590; succinate dehydrogenase subunit C: frdC (E4343_14595); succinate dehydrogenase subunit D: frdD (E4343_14600).
Step 9: Fumarate <=> (S)-Malate. (S)-Malate <=> Fumarate + H2O (R01082, EC 4.2.1.2). Catalysed by fumarate hydratase, class I: E4343_20255; fumarate hydratase, class II: fumC (E4343_04795).
Step 10: (S)-Malate => Oxaloacetate. (S)-Malate + NAD+ <=> Oxaloacetate + NADH + H+ (R00342, EC 1.1.1.37). Catalysed by malate dehydrogenase: mdh (E4343_14315). Alternatively: (S)-Malate + Quinone <=> Oxaloacetate + Hydroquinone (R00361, EC 1.1.5.4). Catalysed by malate dehydrogenase (quinone): mqo (E4343_08525).

[Reaction sequence 4]
Step 1: Acetyl-CoA + Oxaloacetate <=> Citrate. Reaction R00351 (E4343_09950), as in step 1 of reaction sequence 3.
Step 2: Citrate => cis-Aconitate. Reaction R01325 (acnA, acnB), as in step 2 of reaction sequence 3.
Step 3: cis-Aconitate => Isocitrate. Reaction R01900 (acnA, acnB), as in step 2 of reaction sequence 3.
Step 4: Isocitrate => Glyoxylate. Isocitrate <=> Succinate + Glyoxylate (R00479, EC 4.1.3.1). Catalysed by isocitrate/methylisocitrate lyase: aceA (E4343_18275).
Step 5: Acetyl-CoA + Glyoxylate <=> (S)-Malate. (S)-Malate + CoA <=> Acetyl-CoA + H2O + Glyoxylate (R00472, EC 2.3.3.9). Catalysed by malate synthase: aceB (E4343_18270).
Step 6: (S)-Malate <=> Oxaloacetate. Reaction R00342 (mdh), as in step 10 of reaction sequence 3.

[Reaction sequence 5]
Step 1: beta-D-Glucose 6-phosphate => D-Glucono-1,5-lactone 6-phosphate. Reaction R02736 (zwf), as in step 1 of reaction sequence 1.
Step 2: D-Glucono-1,5-lactone 6-phosphate => 6-Phospho-D-gluconate. Reaction R02035 (E4343_09695, E4343_18900), as in step 2 of reaction sequence 1.
Step 3: 6-Phospho-D-gluconate => 2-Dehydro-3-deoxy-6-phospho-D-gluconate. 6-Phospho-D-gluconate <=> 2-Dehydro-3-deoxy-6-phospho-D-gluconate + H2O (R02036, EC 4.2.1.12). Catalysed by phosphogluconate dehydratase: E4343_18290.
Step 4: 2-Dehydro-3-deoxy-6-phospho-D-gluconate <=> D-Glyceraldehyde 3-phosphate + Pyruvate (R05605, EC 4.1.2.14). Catalysed by 2-dehydro-3-deoxyphosphogluconate aldolase / (4S)-4-hydroxy-2-oxoglutarate aldolase: E4343_02235, E4343_18285.

[Reaction sequence 6]
Step 1: Glycine + Lipoylprotein <=> [Protein]-S8-aminomethyldihydrolipoyllysine + CO2 (R03425, EC 1.4.4.2). Catalysed by glycine cleavage system P protein (glycine dehydrogenase): gcvP (E4343_20830).
Step 2: [Protein]-S8-aminomethyldihydrolipoyllysine + Tetrahydrofolate <=> Dihydrolipoylprotein + 5,10-Methylenetetrahydrofolate + Ammonia (R04125, EC 2.1.2.10). Catalysed by glycine cleavage system T protein (aminomethyltransferase): gcvT (E4343_20820).
Step 3: Dihydrolipoylprotein => Lipoylprotein. Dihydrolipoylprotein + NAD+ <=> Lipoylprotein + NADH + H+ (R03815, EC 1.8.1.4). Catalysed by dihydrolipoyl dehydrogenase: E4343_16920, lpdA.
Step 4: From the substrate of step 2: Glycine + Tetrahydrofolate => Ammonia + 5,10-Methylenetetrahydrofolate. Glycine + Tetrahydrofolate + NAD+ <=> 5,10-Methylenetetrahydrofolate + Ammonia + CO2 + NADH + H+ (R01221, EC 1.4.1.27). Catalysed by glycine cleavage system P protein (glycine dehydrogenase): gcvP; dihydrolipoyl dehydrogenase: E4343_16920, lpdA; glycine cleavage system T protein (aminomethyltransferase): gcvT; glycine cleavage system H protein: gcvH (E4343_20825).

[Reaction sequence 7]
Step 1: 3-Phospho-D-glycerate => 3-Phosphonooxypyruvate. 3-Phospho-D-glycerate + NAD+ <=> 3-Phosphonooxypyruvate + NADH + H+ (R01513, EC 1.1.1.95). Catalysed by D-3-phosphoglycerate dehydrogenase / 2-oxoglutarate reductase: serA (E4343_20775).
Step 2: 3-Phosphonooxypyruvate => O-Phospho-L-serine. O-Phospho-L-serine + 2-Oxoglutarate <=> 3-Phosphonooxypyruvate + L-Glutamate (R04173, EC 2.6.1.52). Catalysed by phosphoserine aminotransferase: serC (E4343_07605).
Step 3: O-Phospho-L-serine => L-Serine. O-Phospho-L-serine + H2O <=> L-Serine + Orthophosphate (R00582, EC 3.1.3.3). Catalysed by phosphoserine phosphatase: E4343_13305.

[Reaction sequence 8]
Step 1: Pyruvate + Thiamin diphosphate => 2-(alpha-Hydroxyethyl)thiamine diphosphate. Pyruvate + Thiamin diphosphate <=> 2-(alpha-Hydroxyethyl)thiamine diphosphate + CO2 (R00014, EC 1.2.4.1). Catalysed by pyruvate dehydrogenase E1 component: aceE (E4343_20320).
Step 2: 2-(alpha-Hydroxyethyl)thiamine diphosphate + Enzyme N6-(lipoyl)lysine <=> [Dihydrolipoyllysine-residue acetyltransferase] S-acetyldihydrolipoyllysine + Thiamin diphosphate (R03270, EC 1.2.4.1). Catalysed by pyruvate dehydrogenase E1 component: aceE.
Step 3: [Dihydrolipoyllysine-residue acetyltransferase] S-acetyldihydrolipoyllysine => Acetyl-CoA + Enzyme N6-(dihydrolipoyl)lysine. Acetyl-CoA + Enzyme N6-(dihydrolipoyl)lysine <=> CoA + [Dihydrolipoyllysine-residue acetyltransferase] S-acetyldihydrolipoyllysine (R02569, EC 2.3.1.12). Catalysed by pyruvate dehydrogenase E2 component (dihydrolipoyllysine-residue acetyltransferase): aceF (E4343_20325).
Alternative to steps 1-3: Pyruvate => Acetyl-CoA. Pyruvate + CoA + NAD+ <=> Acetyl-CoA + CO2 + NADH + H+ (R00209, EC 1.2.1.104). Catalysed by pyruvate dehydrogenase E1 component: aceE; dihydrolipoyl dehydrogenase: E4343_16920, lpdA; pyruvate dehydrogenase E2 component (dihydrolipoyllysine-residue acetyltransferase): aceF. Alternatively: 2 Reduced ferredoxin + Acetyl-CoA + CO2 + 2 H+ <=> 2 Oxidized ferredoxin + Pyruvate + CoA (R01196, EC 1.2.7.1). Catalysed by pyruvate-ferredoxin/flavodoxin oxidoreductase: nifJ (E4343_03200). Alternatively: Pyruvate + CoA + Oxidized flavodoxin <=> Acetyl-CoA + CO2 + Reduced flavodoxin (R10866, EC 1.2.8.1). Catalysed by pyruvate-ferredoxin/flavodoxin oxidoreductase: nifJ.
Step 4: Enzyme N6-(dihydrolipoyl)lysine => Enzyme N6-(lipoyl)lysine. Reaction R07618 (E4343_16920, lpdA), as in step 6 of reaction sequence 3.

[Reaction sequence 9]
Step 1: L-Serine => O-Acetyl-L-serine. L-Serine + Acetyl-CoA <=> O-Acetyl-L-serine + CoA (R00586, EC 2.3.1.30). Catalysed by serine O-acetyltransferase: E4343_03750, cysE (E4343_16735).
Step 2: O-Acetyl-L-serine + Hydrogen sulfide => L-Cysteine. O-Acetyl-L-serine + Hydrogen sulfide <=> L-Cysteine + Acetate (R00897, EC 2.5.1.47). Catalysed by cysteine synthase: E4343_10925, cysK (E4343_23465).

[Reaction sequence 10]
Step 1: Acetyl-CoA <=> Acetyl phosphate. Acetyl-CoA + Orthophosphate <=> CoA + Acetyl phosphate (R00230, EC 2.3.1.8). Catalysed by phosphate acetyltransferase: E4343_24180.
Step 2: Acetyl phosphate <=> Acetate. ATP + Acetate <=> ADP + Acetyl phosphate (R00315, EC 2.7.2.1). Catalysed by acetate kinase: E4343_24185.

[Reaction sequence 11 (genes listed for only part of it)]
Step 1: CO2 + D-Ribulose 1,5-bisphosphate => 3-Phospho-D-glycerate. Reaction R00024.
Step 2: 3-Phospho-D-glycerate <=> 3-Phospho-D-glyceroyl phosphate. Reaction R01512 (E4343_20665), as in step 7 of reaction sequence 2.
Step 3: 3-Phospho-D-glyceroyl phosphate <=> D-Glyceraldehyde 3-phosphate. Reaction R01061 (gap, gapA), as in step 6 of reaction sequence 2.
Step 4: D-Glyceraldehyde 3-phosphate <=> Glycerone phosphate. Reaction R01015 (tpiA), as in step 5 of reaction sequence 2.
Step 5: D-Glyceraldehyde 3-phosphate + Glycerone phosphate <=> D-Fructose 1,6-bisphosphate. Reaction R01068 (E4343_04880, E4343_11295, fbaA, fbaB), as in step 4 of reaction sequence 2.
Step 6: D-Fructose 1,6-bisphosphate => D-Fructose 6-phosphate. D-Fructose 1,6-bisphosphate + H2O <=> D-Fructose 6-phosphate + Orthophosphate (R00762, EC 3.1.3.11). Catalysed by fructose-1,6-bisphosphatase II: glpX (E4343_16810); fructose-1,6-bisphosphatase I: E4343_14345.
Step 7: D-Fructose 6-phosphate + D-Glyceraldehyde 3-phosphate <=> D-Erythrose 4-phosphate + D-Xylulose 5-phosphate. Reaction R01067 (tkt), as in step 8 of reaction sequence 1.
Step 8: D-Erythrose 4-phosphate + Glycerone phosphate => Sedoheptulose 1,7-bisphosphate. Sedoheptulose 1,7-bisphosphate <=> Glycerone phosphate + D-Erythrose 4-phosphate (R01829, EC 4.1.2.13). Catalysed by fructose-bisphosphate aldolase, class II: E4343_04880, E4343_11295, fbaA; fructose-bisphosphate aldolase, class I: fbaB.
Step 9: From the product of step 7: D-Erythrose 4-phosphate + D-Fructose 6-phosphate <=> Sedoheptulose 7-phosphate + D-Glyceraldehyde 3-phosphate. Reaction R08575 (tal), as in step 7 of reaction sequence 1.
Step 10: From the product of step 8: Sedoheptulose 1,7-bisphosphate => Sedoheptulose 7-phosphate. Reaction R01845.
Step 11: Sedoheptulose 7-phosphate + D-Glyceraldehyde 3-phosphate <=> D-Ribose 5-phosphate + D-Xylulose 5-phosphate. Reaction R01641 (tkt), as in step 6 of reaction sequence 1.
Step 12: D-Ribose 5-phosphate <=> D-Ribulose 5-phosphate. Reaction R01056 (rpiA), as in step 5 of reaction sequence 1.
Step 13: From the product of step 11: D-Xylulose 5-phosphate <=> D-Ribulose 5-phosphate. Reaction R01529 (E4343_17755), as in step 4 of reaction sequence 1.
Step 14: D-Ribulose 5-phosphate => D-Ribulose 1,5-bisphosphate. ATP + D-Ribulose 5-phosphate <=> ADP + D-Ribulose 1,5-bisphosphate (R01523, EC 2.7.1.19). Catalysed by phosphoribulokinase: E4343_17870.

[Reaction sequence 12 (genes listed for only part of it)]
Step 1: Acetyl-CoA <=> Pyruvate. Reaction R01196 (nifJ), as in the alternative to steps 1-3 of reaction sequence 8. Alternatively: Reaction R10866 (nifJ), as in the alternative to steps 1-3 of reaction sequence 8.
Step 2: Pyruvate => Phosphoenolpyruvate. ATP + Pyruvate + H2O <=> AMP + Phosphoenolpyruvate + Orthophosphate (R00199, EC 2.7.9.2). Catalysed by pyruvate, water dikinase: ppsA (E4343_05335).
Step 3: Phosphoenolpyruvate => Oxaloacetate. Orthophosphate + Oxaloacetate <=> H2O + Phosphoenolpyruvate + CO2 (R00345, EC 4.1.1.31). Catalysed by phosphoenolpyruvate carboxylase: E4343_16890.
Step 4: Oxaloacetate <=> (S)-Malate. Reaction R00342 (mdh), as in step 10 of reaction sequence 3.
Step 5: (S)-Malate <=> Fumarate. Reaction R01082 (E4343_20255, fumC), as in step 9 of reaction sequence 3.
Step 6: Fumarate <=> Succinate. Reaction R02164 (sdhA, E4343_09930, sdhC, sdhD, frdA, E4343_14590, frdC, frdD), as in step 8 of reaction sequence 3.
Step 7: Succinate <=> Succinyl-CoA. Reaction R00405 (sucD, sucC), as in step 7 of reaction sequence 3.
Step 8: Succinyl-CoA <=> 2-Oxoglutarate. Reaction R01197.
Step 9: 2-Oxoglutarate <=> Isocitrate. Reaction R00267 (E4343_06015), as in step 3 of reaction sequence 3.
Step 10: Isocitrate => cis-Aconitate. Reaction R01900 (acnA, acnB), as in step 2 of reaction sequence 3.
Step 11: cis-Aconitate => Citrate. Reaction R01325 (acnA, acnB), as in step 2 of reaction sequence 3.
Step 12: Citrate => (3S)-Citryl-CoA. Reaction R01322.
Step 13: (3S)-Citryl-CoA => Oxaloacetate + Acetyl-CoA. Reaction R00354.

[Further reactions]
Acetyl-CoA => Malonyl-CoA. ATP + Acetyl-CoA + HCO3- <=> ADP + Orthophosphate + Malonyl-CoA (R00742, EC 6.4.1.2). Catalysed by acetyl-CoA carboxylase, biotin carboxylase subunit: accC (E4343_18690); acetyl-CoA carboxylase carboxyl transferase subunit alpha: accA (E4343_21560); acetyl-CoA carboxylase carboxyl transferase subunit beta: accD (E4343_24105); acetyl-CoA carboxylase biotin carboxyl carrier protein: accB (E4343_18695).
3-Hydroxypropionyl-CoA => Propenoyl-CoA. 3-Hydroxypropionyl-CoA <=> Propenoyl-CoA + H2O (R03045, EC 4.2.1.17). Catalysed by 3-hydroxyacyl-CoA dehydrogenase / enoyl-CoA hydratase / 3-hydroxybutyryl-CoA epimerase: fadJ (E4343_23865); 3-hydroxyacyl-CoA dehydrogenase / enoyl-CoA hydratase / 3-hydroxybutyryl-CoA epimerase / enoyl-CoA isomerase: fadB (E4343_14955).
Crotonoyl-CoA <=> (S)-3-Hydroxybutanoyl-CoA. (S)-3-Hydroxybutanoyl-CoA <=> Crotonoyl-CoA + H2O (R03026, EC 4.2.1.17). Catalysed by 3-hydroxyacyl-CoA dehydrogenase / enoyl-CoA hydratase / 3-hydroxybutyryl-CoA epimerase: fadJ; 3-hydroxyacyl-CoA dehydrogenase / enoyl-CoA hydratase / 3-hydroxybutyryl-CoA epimerase / enoyl-CoA isomerase: fadB.
(S)-3-Hydroxybutanoyl-CoA <=> Acetoacetyl-CoA. (S)-3-Hydroxybutanoyl-CoA + NAD+ <=> Acetoacetyl-CoA + NADH + H+ (R01975, EC 1.1.1.35). Catalysed by 3-hydroxyacyl-CoA dehydrogenase / enoyl-CoA hydratase / 3-hydroxybutyryl-CoA epimerase: fadJ; 3-hydroxyacyl-CoA dehydrogenase / enoyl-CoA hydratase / 3-hydroxybutyryl-CoA epimerase / enoyl-CoA isomerase: fadB.
Acetoacetyl-CoA <=> Acetyl-CoA. 2 Acetyl-CoA <=> CoA + Acetoacetyl-CoA (R00238, EC 2.3.1.9). Catalysed by acetyl-CoA C-acetyltransferase: E4343_13690.
Hydrogen peroxide => Oxygen. 2 Hydrogen peroxide <=> Oxygen + 2 H2O (R00009, EC 1.11.1.6). Catalysed by catalase: E4343_24375.
Glycine => L-Serine. 5,10-Methylenetetrahydrofolate + Glycine + H2O <=> Tetrahydrofolate + L-Serine (R00945, EC 2.1.2.1). Catalysed by glycine hydroxymethyltransferase: E4343_22545.
(S)-Malate <=> Pyruvate. (S)-Malate + NAD+ <=> Pyruvate + CO2 + NADH + H+ (R00214, EC 1.1.1.38). Catalysed by malate dehydrogenase (oxaloacetate-decarboxylating): E4343_08305.
Acetate => Acetyl-CoA. ATP + Acetate + CoA <=> AMP + Diphosphate + Acetyl-CoA (R00235, EC 6.2.1.1). Catalysed by acetyl-CoA synthetase: acs (E4343_14695).
CO2 => Formate. CO2 + Hydrogen <=> Formate (R12754, EC 1.17.98.5). Catalysed by formate dehydrogenase (hydrogenase) / hydrogen-dependent carbon dioxide reductase: E4343_04045.
10-Formyltetrahydrofolate => 5,10-Methenyltetrahydrofolate. 5,10-Methenyltetrahydrofolate + H2O <=> 10-Formyltetrahydrofolate + H+ (R01655, EC 3.5.4.9). Catalysed by methylenetetrahydrofolate dehydrogenase (NADP+) / methenyltetrahydrofolate cyclohydrolase: folD (E4343_10605).
5,10-Methenyltetrahydrofolate => 5,10-Methylenetetrahydrofolate. 5,10-Methylenetetrahydrofolate + NADP+ <=> 5,10-Methenyltetrahydrofolate + NADPH (R01220, EC 1.5.1.5). Catalysed by methylenetetrahydrofolate dehydrogenase (NADP+) / methenyltetrahydrofolate cyclohydrolase: folD.
5,10-Methylenetetrahydrofolate => 5-Methyltetrahydrofolate. 5-Methyltetrahydrofolate + NAD+ <=> 5,10-Methylenetetrahydrofolate + NADH + H+ (R07168, EC 1.5.1.54). Catalysed by methylenetetrahydrofolate reductase (NADH): metF (E4343_16885).
3-Oxopropanoate => Acetyl-CoA. 3-Oxopropanoate + CoA + NAD+ <=> Acetyl-CoA + CO2 + NADH + H+ (R00705, EC 1.2.1.18, 1.2.1.27). Catalysed by malonate-semialdehyde dehydrogenase (acetylating) / methylmalonate-semialdehyde dehydrogenase: E4343_13620, E4343_17440.
3-Oxopropanoate => Acetyl-CoA. 3-Oxopropanoate + CoA + NADP+ <=> Acetyl-CoA + CO2 + NADPH + H+ (R00706, EC 1.2.1.18). Catalysed by malonate-semialdehyde dehydrogenase (acetylating) / methylmalonate-semialdehyde dehydrogenase: E4343_13620, E4343_17440.
2-Dehydro-3-deoxy-D-gluconate => 2-Dehydro-3-deoxy-6-phospho-D-gluconate. ATP + 2-Dehydro-3-deoxy-D-gluconate <=> ADP + 2-Dehydro-3-deoxy-6-phospho-D-gluconate (R01541, EC 2.7.1.45). Catalysed by 2-dehydro-3-deoxygluconokinase: E4343_15975, E4343_17095.
Oxaloacetate => Phosphoenolpyruvate. ATP + Oxaloacetate <=> ADP + Phosphoenolpyruvate + CO2 (R00341, EC 4.1.1.49). Catalysed by phosphoenolpyruvate carboxykinase (ATP): pckA (E4343_05715), pckA (E4343_17675).
(S)-Malate <=> Pyruvate + CO2. (S)-Malate + NADP+ <=> Pyruvate + CO2 + NADPH + H+ (R00216, EC 1.1.1.40). Catalysed by malate dehydrogenase (oxaloacetate-decarboxylating)(NADP+): E4343_23335.
D-Ribose 5-phosphate <=> 5-Phospho-alpha-D-ribose 1-diphosphate. ATP + D-Ribose 5-phosphate <=> AMP + 5-Phospho-alpha-D-ribose 1-diphosphate (R01049, EC 2.7.6.1). Catalysed by ribose-phosphate pyrophosphokinase: E4343_06210.
(Z)-But-2-ene-1,2,3-tricarboxylate <=> (2S,3R)-3-Hydroxybutane-1,2,3-tricarboxylate. (2S,3R)-3-Hydroxybutane-1,2,3-tricarboxylate <=> (Z)-But-2-ene-1,2,3-tricarboxylate + H2O (R04425, EC 4.2.1.99). Catalysed by aconitate hydratase 2 / 2-methylisocitrate dehydratase: acnB; aconitate hydratase A / 2-methylisocitrate dehydratase: acnA.
Crotonoyl-CoA => Butanoyl-CoA. Butanoyl-CoA + NAD+ <=> Crotonoyl-CoA + NADH + H+ (R01171, EC 1.3.1.44). Catalysed by enoyl-[acyl-carrier protein] reductase / trans-2-enoyl-CoA reductase (NAD+): E4343_06400.
(S)-3-Hydroxybutanoyl-CoA <=> Acetoacetyl-CoA. (S)-3-Hydroxybutanoyl-CoA + NADP+ <=> Acetoacetyl-CoA + NADPH + H+ (R01976, EC 1.1.1.157). Catalysed by 3-hydroxybutyryl-CoA dehydrogenase: E4343_00625, E4343_07025, E4343_13685.
2-Oxoglutarate => Succinyl-CoA. 2-Oxoglutarate + CoA + NAD+ <=> Succinyl-CoA + CO2 + NADH + H+ (R08549, EC 1.2.1.105). Catalysed by 2-oxoglutarate dehydrogenase E1 component: sucA; dihydrolipoyl dehydrogenase: E4343_16920, lpdA; 2-oxoglutarate dehydrogenase E2 component (dihydrolipoamide succinyltransferase): odhB.
alpha-D-Glucose 6-phosphate <=> beta-D-Fructose 6-phosphate (R02740, EC 5.3.1.9). Catalysed by glucose-6-phosphate isomerase: E4343_18400; glucose-6-phosphate isomerase, archaeal: E4343_19400, E4343_19405.
L-Serine => Ammonia + Pyruvate. L-Serine <=> Pyruvate + Ammonia (R00220, EC 4.3.1.17, 4.3.1.19). Catalysed by L-serine dehydratase: sdaA (E4343_02005), E4343_07975; threonine dehydratase: E4343_07930, E4343_16085, ilvA (E4343_17065).
Formate => CO2. Formate + NAD+ <=> H+ + CO2 + NADH (R00519, EC 1.17.1.9). Catalysed by formate dehydrogenase major subunit: fdnG (E4343_15850); formate dehydrogenase iron-sulfur subunit: fdxH (E4343_15845); formate dehydrogenase subunit gamma: fdoI (E4343_15840).
D-Gluconic acid => 6-Phospho-D-gluconate. ATP + D-Gluconic acid <=> ADP + 6-Phospho-D-gluconate (R01737, EC 2.7.1.12). Catalysed by gluconokinase: gntK (E4343_17505), gntK (E4343_18300).
Formaldehyde => Formate. S-Formylglutathione + H2O <=> Formate + Glutathione (R00527, EC 3.1.2.12). Catalysed by S-formylglutathione hydrolase: fghA (E4343_08360).
Formaldehyde => Formate. S-(Hydroxymethyl)glutathione + NAD+ <=> S-Formylglutathione + NADH + H+ (R06983, EC 1.1.1.284). Catalysed by S-(hydroxymethyl)glutathione dehydrogenase / alcohol dehydrogenase: E4343_08355.
D-Glucono-1,5-lactone => D-Gluconic acid. D-Glucono-1,5-lactone + H2O <=> D-Gluconic acid (R01519, EC 3.1.1.17). Catalysed by gluconolactonase: E4343_20730.

The pathway described above: Carbon metabolism - Serratia quinivorans
KEGG pathway squ01200
Class: Pathway map

Carbon metabolism is the most basic aspect of life. This map presents an overall view of central carbon metabolism, where the number of carbons is shown for each compound denoted by a circle, excluding a cofactor (CoA, CoM, THF, or THMPT) that is replaced by an asterisk. The map contains carbon utilization pathways of glycolysis (map00010), pentose phosphate pathway (map00030), and citrate cycle (map00020), and six known carbon fixation pathways (map00710 and map00720) as well as some pathways of methane metabolism (map00680). The six carbon fixation pathways are: (1) reductive pentose phosphate cycle (Calvin cycle) in plants and cyanobacteria that perform oxygenic photosynthesis, (2) reductive citrate cycle in photosynthetic green sulfur bacteria and some chemolithoautotrophs, (3) 3-hydroxypropionate bi-cycle in photosynthetic green nonsulfur bacteria, two variants of 4-hydroxybutyrate pathways in Crenarchaeota called (4) hydroxypropionate-hydroxybutyrate cycle and (5) dicarboxylate-hydroxybutyrate cycle, and (6) reductive acetyl-CoA pathway in methanogenic bacteria.

[Modules complete in this genome]
Serine biosynthesis, glycerate-3P => serine (M00020)
Cysteine biosynthesis, serine => cysteine (M00021)
Citrate cycle, first carbon oxidation, oxaloacetate => 2-oxoglutarate (M00010)
Citrate cycle, second carbon oxidation, 2-oxoglutarate => oxaloacetate (M00011)
Glyoxylate cycle (M00012)
Glycolysis, core module involving three-carbon compounds (M00002)
Pentose phosphate pathway (Pentose phosphate cycle) (M00004)
PRPP biosynthesis, ribose-5P => PRPP (M00005)
Pentose phosphate pathway, oxidative phase, glucose-6P => ribulose-5P (M00006)
Glycolysis (Embden-Meyerhof pathway), glucose => pyruvate (M00001)
Pentose phosphate pathway, non-oxidative phase, fructose-6P => ribose-5P (M00007)
Entner-Doudoroff pathway, glucose-6P => glyceraldehyde-3P + pyruvate (M00008)
Citrate cycle (TCA cycle, Krebs cycle) (M00009)
Glycine cleavage system (M00621)
Phosphate acetyltransferase-acetate kinase pathway, acetyl-CoA => acetate (M00579)
CAM (Crassulacean acid metabolism), dark (M00168)
Pyruvate oxidation, pyruvate => acetyl-CoA (M00307)
